# Sulfur cycle - Malaciobacter mytili
KEGG pathway amyt01320
Organism: Malaciobacter mytili (Prokaryotes > Bacteria > Campylobacterota > Malaciobacter)
Derived from the reference map by orthology, which does not show that the pathway is active here.
Class: Pathway map

Assimilatory sulfate reduction, sulfate => H2S (module M00176, partly present)
(1) Sulfate => Adenylyl sulfate. ATP + Sulfate <=> Diphosphate + Adenylyl sulfate (R00529, EC 2.7.7.4). Catalysed by sulfate adenylyltransferase subunit 1: cysN (AMYT_2744); sulfate adenylyltransferase subunit 2: cysD (AMYT_2743).
(2) Adenylyl sulfate => 3'-Phosphoadenylyl sulfate. Reaction R00509. No gene is listed for this step.
(3) 3'-Phosphoadenylyl sulfate => Sulfite. Thioredoxin + 3'-Phosphoadenylyl sulfate <=> Thioredoxin disulfide + Sulfite + Adenosine 3',5'-bisphosphate (R02021, EC 1.8.4.8). Catalysed by phosphoadenosine phosphosulfate reductase: cysH (AMYT_2742).
(4) Sulfite => Hydrogen sulfide. Hydrogen sulfide + 6 Oxidized ferredoxin + 3 H2O <=> Sulfite + 6 Reduced ferredoxin + 6 H+ (R00859, EC 1.8.7.1). Catalysed by sulfite reductase (ferredoxin): nirA (AMYT_2356), cysI (AMYT_2745).

Further reactions
* Thiosulfate => Tetrathionate. 2 Thiosulfate + 2 Ferricytochrome c <=> Tetrathionate + 2 Ferrocytochrome c (R00029, EC 1.8.2.2). Catalysed by thiosulfate dehydrogenase: AMYT_1835.
* Hydrogen sulfide => L-Cysteine. O-Acetyl-L-serine + Hydrogen sulfide <=> L-Cysteine + Acetate (R00897, EC 2.5.1.47). Catalysed by cysteine synthase: cysK (AMYT_2740).
* Links Tetrathionate and Thiosulfate. Tetrathionate + 2 e- <=> 2 Thiosulfate (R10150). Catalysed by tetrathionate reductase subunit B: AMYT_1904.

Modules complete in this genome
* Cysteine biosynthesis, serine => cysteine (M00021)
